One subsystem of Path2Models BMID000000141274, a genome-scale metabolic model of Teredinibacter turnerae (strain ATCC 39867 / T7901): 19 reactions and 7 genes.
The model assigns no subsystems; reactions are grouped by the KEGG pathway of their KEGG reaction, so a group may be only a fragment of its pathway. Arrows are two-way because the pipeline did not curate directions.

1. butanoyl-CoA:acetyl-CoA C-butanoyltransferase, EC 2.3.1.155, 2.3.1.16, 2.3.1.9
   CoA + 3-oxohexanoyl-CoA ⇌ acetyl-CoA(4-) + butanoyl-CoA  (intracellular)
   Genes: TERTU_3669 or TERTU_1621

2. Hexanoyl-CoA:acetyl-CoA C-acyltransferase, EC 2.3.1.155, 2.3.1.16, 2.3.1.9
   CoA + 3-oxooctanoyl-CoA ⇌ acetyl-CoA(4-) + hexanoyl-CoA  (intracellular)
   Genes: TERTU_1621

3. Octanoyl-CoA:acetyl-CoA C-acyltransferase, EC 2.3.1.155, 2.3.1.16, 2.3.1.9
   CoA + 3-oxodecanoyl-CoA ⇌ acetyl-CoA(4-) + octanoyl-CoA(4-)  (intracellular)
   Genes: TERTU_1621

4. Decanoyl-CoA:acetyl-CoA C-acyltransferase, EC 2.3.1.155, 2.3.1.16, 2.3.1.9
   CoA + 3-oxolauroyl-CoA ⇌ acetyl-CoA(4-) + decanoyl-CoA  (intracellular)
   Genes: TERTU_1621

5. Lauroyl-CoA:acetyl-CoA C-acyltransferase, EC 2.3.1.155, 2.3.1.16, 2.3.1.9
   CoA + 3-oxotetradecanoyl-CoA ⇌ acetyl-CoA(4-) + lauroyl-CoA(4-)  (intracellular)
   Genes: TERTU_1621

6. myristoyl-CoA:acetylCoA C-myristoyltransferase, EC 2.3.1.155, 2.3.1.16, 2.3.1.9
   CoA + 3-oxopalmitoyl-CoA(4-) ⇌ acetyl-CoA(4-) + myristoyl-CoA(4-)  (intracellular)
   Genes: TERTU_1621

7. (S)-hydroxyhexanoyl-CoA:NAD+ oxidoreductase, EC 1.1.1.211, 1.1.1.35
   H(+) + NADH(2-) + 3-oxohexanoyl-CoA ⇌ (S)-3-hydroxyhexanoyl-CoA + NAD(+)  (intracellular)
   Genes: TERTU_1620

8. (S)-Hydroxyhexanoyl-CoA hydro-lyase, EC 4.2.1.-, 4.2.1.17, 4.2.1.74
   H2O + trans-hex-2-enoyl-CoA ⇌ (S)-3-hydroxyhexanoyl-CoA  (intracellular)
   Genes: TERTU_1620

9. (S)-hydroxyoctanoyl-CoA:NAD+ oxidoreductase, EC 1.1.1.211, 1.1.1.35
   H(+) + NADH(2-) + 3-oxooctanoyl-CoA ⇌ (S)-3-hydroxyoctanoyl-CoA + NAD(+)  (intracellular)
   Genes: TERTU_1620

10. (S)-Hydroxyoctanoyl-CoA hydro-lyase, EC 4.2.1.17, 4.2.1.74
   H2O + trans-oct-2-enoyl-CoA ⇌ (S)-3-hydroxyoctanoyl-CoA  (intracellular)
   Genes: TERTU_1620

11. (S)-hydroxydecanoyl-CoA:NAD+ oxidoreductase, EC 1.1.1.211, 1.1.1.35
   H(+) + NADH(2-) + 3-oxodecanoyl-CoA ⇌ (S)-3-hydroxydecanoyl-CoA + NAD(+)  (intracellular)
   Genes: TERTU_1620

12. (S)-Hydroxydecanoyl-CoA hydro-lyase, EC 4.2.1.17, 4.2.1.74
   H2O + trans-dec-2-enoyl-CoA ⇌ (S)-3-hydroxydecanoyl-CoA  (intracellular)
   Genes: TERTU_1620

13. (S)-3-hydroxydodecanoyl-CoA:NAD+ oxidoreductase, EC 1.1.1.211, 1.1.1.35
   H(+) + NADH(2-) + 3-oxolauroyl-CoA ⇌ (S)-3-hydroxylauroyl-CoA + NAD(+)  (intracellular)
   Genes: TERTU_1620

14. (S)-3-Hydroxydodecanoyl-CoA hydro-lyase, EC 4.2.1.17, 4.2.1.74
   H2O + trans-dodec-2-enoyl-CoA(4-) ⇌ (S)-3-hydroxylauroyl-CoA  (intracellular)
   Genes: TERTU_1620

15. (S)-3-Hydroxytetradecanoyl-CoA:NAD+ oxidoreductase, EC 1.1.1.211, 1.1.1.35
   H(+) + NADH(2-) + 3-oxotetradecanoyl-CoA ⇌ (S)-3-hydroxytetradecanoyl-CoA + NAD(+)  (intracellular)
   Genes: TERTU_1620

16. (S)-3-Hydroxytetradecanoyl-CoA hydro-lyase, EC 4.2.1.17, 4.2.1.74
   H2O + trans-tetradec-2-enoyl-CoA ⇌ (S)-3-hydroxytetradecanoyl-CoA  (intracellular)
   Genes: TERTU_1620

17. (S)-3-Hydroxyhexadecanoyl-CoA:NAD+ oxidoreductase, EC 1.1.1.211, 1.1.1.35
   H(+) + NADH(2-) + 3-oxopalmitoyl-CoA(4-) ⇌ NAD(+) + (S)-3-hydroxypalmitoyl-CoA  (intracellular)
   Genes: TERTU_1620

18. (S)-3-Hydroxyhexadecanoyl-CoA hydro-lyase, EC 4.2.1.17, 4.2.1.74
   H2O + (E)-hexadec-2-enoyl-CoA ⇌ (S)-3-hydroxypalmitoyl-CoA  (intracellular)
   Genes: TERTU_1620

19. Palmitoyl-CoA hydrolase, EC 3.1.2.2, 3.1.2.22
   H2O + palmitoyl-CoA ⇌ H(+) + palmitate + CoA  (intracellular)
   Genes: TERTU_4589 or TERTU_2134 or TERTU_1706 or TERTU_1891

Subsystem: Fatty acid elongation